One subsystem of iEC042_1314 (pascalaldo/bigg_models_data), a genome-scale metabolic model of an organism or community that the file does not name: 49 reactions and 15 genes.
The model file names no subsystems; reactions are grouped by the subsystem or pathway that their identifiers have in BiGG, VMH, KEGG or MetaCyc, so a group may be only a fragment of its pathway.

reaction | equation | compartment | EC | gene rule | PMID
acyl-CoA dehydrogenase (butanoyl-CoA) | Butanoyl-CoA + FAD <=> Crotonoyl-CoA + FADH2 | cytosol | 1.3.3.6, 1.3.8.1, 1.3.8.7 | EC042_0238 | -
3-hydroxyacyl-CoA dehydratase (3-hydroxybutanoyl-CoA) | (S)-3-Hydroxybutanoyl-CoA <=> Crotonoyl-CoA + H2O | cytosol | 4.2.1.150, 4.2.1.17, 4.2.1.55 | EC042_4224 or EC042_2581 | -
acyl-CoA dehydrogenase (hexanoyl-CoA) | FAD + Hexanoyl-CoA (n-C6:0CoA) <=> FADH2 + trans-Hex-2-enoyl-CoA | cytosol | 1.3.99.3 | EC042_0238 | -
3-hydroxyacyl-CoA dehydratase (3-hydroxyhexanoyl-CoA) | (S)-3-Hydroxyhexanoyl-CoA <=> H2O + trans-Hex-2-enoyl-CoA | cytosol | 4.2.1.17, 4.2.1.74 | EC042_4224 or EC042_2581 | -
acyl-CoA dehydrogenase (octanoyl-CoA) | FAD + Octanoyl-CoA (n-C8:0CoA) <=> FADH2 + trans-Oct-2-enoyl-CoA | cytosol | 1.3.3.6, 1.3.8.7, 1.3.8.8 | EC042_0238 | -
3-hydroxyacyl-CoA dehydratase (3-hydroxyoctanoyl-CoA) | (S)-3-Hydroxyoctanoyl-CoA <=> H2O + trans-Oct-2-enoyl-CoA | cytosol | 4.2.1.17, 4.2.1.74 | EC042_4224 or EC042_2581 | -
acyl-CoA dehydrogenase (decanoyl-CoA) | Decanoyl-CoA (n-C10:0CoA) + FAD <=> trans-Dec-2-enoyl-CoA + FADH2 | cytosol | 1.3.99.3 | EC042_0238 | -
3-hydroxyacyl-CoA dehydratase (3-hydroxydecanoyl-CoA) | (S)-3-Hydroxydecanoyl-CoA <=> trans-Dec-2-enoyl-CoA + H2O | cytosol | 4.2.1.17, 4.2.1.74 | EC042_4224 or EC042_2581 | -
acyl-CoA dehydrogenase (dodecanoyl-CoA) | Dodecanoyl-CoA (n-C12:0CoA) + FAD <=> trans-Dodec-2-enoyl-CoA + FADH2 | cytosol | 1.3.3.6, 1.3.8.7, 1.3.8.8 | EC042_0238 | -
3-hydroxyacyl-CoA dehydratase (3-hydroxydodecanoyl-CoA) | (S)-3-Hydroxydodecanoyl-CoA <=> trans-Dodec-2-enoyl-CoA + H2O | cytosol | 4.2.1.17, 4.2.1.74 | EC042_4224 or EC042_2581 | -
acyl-CoA dehydrogenase (tetradecanoyl-CoA) | FAD + Tetradecanoyl-CoA (n-C14:0CoA) <=> FADH2 + trans-Tetradec-2-enoyl-CoA | cytosol | 1.3.3.6, 1.3.8.7, 1.3.8.8 | EC042_0238 | -
3-cis-2-trans-enoyl-CoA isomerase | Tetradecenoyl-CoA (n-C14:1CoA) <=> trans-Tetradec-2-enoyl-CoA | cytosol | 5.3.3.8 | EC042_4224 | -
3-hydroxyacyl-CoA dehydratase (3-hydroxytetradecanoyl-CoA) | (S)-3-Hydroxytetradecanoyl-CoA <=> H2O + trans-Tetradec-2-enoyl-CoA | cytosol | 4.2.1.17, 4.2.1.74 | EC042_4224 or EC042_2581 | -
acyl-CoA dehydrogenase (octadecanoyl-CoA) | FAD + Stearoyl-CoA (n-C18:0CoA) <=> FADH2 + trans-Octadec-2-enoyl-CoA | cytosol | - | EC042_0238 | -
3-cis-2-trans-enoyl-CoA isomerase | Octadecenoyl-CoA (n-C18:1CoA) <=> trans-Octadec-2-enoyl-CoA | cytosol | 5.3.3.8 | EC042_4224 | -
3-hydroxyacyl-CoA dehydratase (3-hydroxyoctadecanoyl-CoA) | (S)-3-Hydroxyoctadecanoyl-CoA <=> H2O + trans-Octadec-2-enoyl-CoA | cytosol | 4.2.1.134, 4.2.1.17 | EC042_4224 or EC042_2581 | -
3-cis-2-trans-enoyl-CoA isomerase | Hexadecenoyl-CoA (n-C16:1CoA) <=> trans-Hexadec-2-enoyl-CoA | cytosol | 5.3.3.8 | EC042_4224 | -
acyl-CoA dehydrogenase (hexadecanoyl-CoA) | FAD + Palmitoyl-CoA (n-C16:0CoA) <=> FADH2 + trans-Hexadec-2-enoyl-CoA | cytosol | 1.3.3.6, 1.3.8.7, 1.3.8.8 | EC042_0238 | -
3-hydroxyacyl-CoA dehydratase (3-hydroxyhexadecanoyl-CoA) | (S)-3-Hydroxyhexadecanoyl-CoA <=> H2O + trans-Hexadec-2-enoyl-CoA | cytosol | 4.2.1.17, 4.2.1.74 | EC042_4224 or EC042_2581 | -
acetyl-CoA C-acetyltransferase | 2 Acetyl-CoA <=> Acetoacetyl-CoA + CoA | cytosol | 2.3.1.9 | EC042_2465 or EC042_2582 or EC042_4223 | -
3-hydroxyacyl-CoA dehydrogenase (acetoacetyl-CoA) | Acetoacetyl-CoA + H+ + NADH <=> (S)-3-Hydroxybutanoyl-CoA + NAD+ | cytosol | 1.1.1.35 | EC042_4224 or EC042_2581 | -
3 hydroxyacyl CoA dehydrogenase acetoacetyl CoA | (S)-3-Hydroxybutanoyl-CoA + NAD+ => Acetoacetyl-CoA + H+ + NADH | cytosol | 1.1.1.35 | EC042_4224 or EC042_2581 | -
acetyl-CoA C-acyltransferase (butanoyl-CoA) (r) | Acetyl-CoA + Butanoyl-CoA <=> 3-Oxohexanoyl-CoA + CoA | cytosol | 2.3.1.16, 2.3.1.9 | EC042_2582 or EC042_4223 | -
3-hydroxyacyl-CoA dehydrogenase (3-oxohexanoyl-CoA) | 3-Oxohexanoyl-CoA + H+ + NADH <=> (S)-3-Hydroxyhexanoyl-CoA + NAD+ | cytosol | 1.1.1.211, 1.1.1.35 | EC042_4224 or EC042_2581 | -
3 hydroxyacyl CoA dehydrogenase 3 oxohexanoyl CoA | (S)-3-Hydroxyhexanoyl-CoA + NAD+ => 3-Oxohexanoyl-CoA + H+ + NADH | cytosol | 1.1.1.211, 1.1.1.35 | EC042_4224 or EC042_2581 | -
acetyl-CoA C-acyltransferase (hexanoyl-CoA) (r) | Acetyl-CoA + Hexanoyl-CoA (n-C6:0CoA) <=> 3-Oxooctanoyl-CoA + CoA | cytosol | 2.3.1.9 | EC042_2582 or EC042_4223 | -
3-hydroxyacyl-CoA dehydrogenase (3-oxooctanoyl-CoA) | 3-Oxooctanoyl-CoA + H+ + NADH <=> (S)-3-Hydroxyoctanoyl-CoA + NAD+ | cytosol | 1.1.1.211, 1.1.1.35 | EC042_4224 or EC042_2581 | -
3 hydroxyacyl CoA dehydrogenase 3 oxooctanoyl CoA | (S)-3-Hydroxyoctanoyl-CoA + NAD+ => 3-Oxooctanoyl-CoA + H+ + NADH | cytosol | 1.1.1.211, 1.1.1.35 | EC042_2581 or EC042_4224 | -
acetyl-CoA C-acyltransferase (octanoyl-CoA) (r) | Acetyl-CoA + Octanoyl-CoA (n-C8:0CoA) <=> 3-Oxodecanoyl-CoA + CoA | cytosol | 2.3.1.16, 2.3.1.9 | EC042_2582 or EC042_4223 | -
3-hydroxyacyl-CoA dehydrogenase (3-oxodecanoyl-CoA) | 3-Oxodecanoyl-CoA + H+ + NADH <=> (S)-3-Hydroxydecanoyl-CoA + NAD+ | cytosol | 1.1.1.211, 1.1.1.35 | EC042_4224 or EC042_2581 | -
3 hydroxyacyl CoA dehydrogenase 3 oxodecanoyl CoA | (S)-3-Hydroxydecanoyl-CoA + NAD+ => 3-Oxodecanoyl-CoA + H+ + NADH | cytosol | 1.1.1.211, 1.1.1.35 | EC042_4224 or EC042_2581 | -
acetyl-CoA C-acyltransferase (decanoyl-CoA) (r) | Acetyl-CoA + Decanoyl-CoA (n-C10:0CoA) <=> 3-Oxododecanoyl-CoA + CoA | cytosol | 2.3.1.9 | EC042_2582 or EC042_4223 | -
3-hydroxyacyl-CoA dehydrogenase (3-oxododecanoyl-CoA) | 3-Oxododecanoyl-CoA + H+ + NADH <=> (S)-3-Hydroxydodecanoyl-CoA + NAD+ | cytosol | 1.1.1.211, 1.1.1.35 | EC042_4224 or EC042_2581 | -
3 hydroxyacyl CoA dehydrogenase 3 oxododecanoyl CoA | (S)-3-Hydroxydodecanoyl-CoA + NAD+ => 3-Oxododecanoyl-CoA + H+ + NADH | cytosol | 1.1.1.211, 1.1.1.35 | EC042_4224 or EC042_2581 | -
acetyl-CoA C-acyltransferase (dodecanoyl-CoA) (r) | Acetyl-CoA + Dodecanoyl-CoA (n-C12:0CoA) <=> 3-Oxotetradecanoyl-CoA + CoA | cytosol | 2.3.1.16, 2.3.1.9 | EC042_2582 or EC042_4223 | -
3-hydroxyacyl-CoA dehydrogenase (3-oxotetradecanoyl-CoA) | 3-Oxotetradecanoyl-CoA + H+ + NADH <=> (S)-3-Hydroxytetradecanoyl-CoA + NAD+ | cytosol | 1.1.1.211, 1.1.1.35 | EC042_4224 or EC042_2581 | -
3 hydroxyacyl CoA dehydrogenase 3 oxotetradecanoyl CoA | (S)-3-Hydroxytetradecanoyl-CoA + NAD+ => 3-Oxotetradecanoyl-CoA + H+ + NADH | cytosol | 1.1.1.211, 1.1.1.35 | EC042_4224 or EC042_2581 | -
acetyl-CoA C-acyltransferase (tetradecanoyl-CoA) (r) | Acetyl-CoA + Tetradecanoyl-CoA (n-C14:0CoA) <=> 3-Oxohexadecanoyl-CoA + CoA | cytosol | 2.3.1.155, 2.3.1.16, 2.3.1.9 | EC042_2582 or EC042_4223 | -
3-hydroxyacyl-CoA dehydrogenase (3-oxohexadecanoyl-CoA) | 3-Oxohexadecanoyl-CoA + H+ + NADH <=> (S)-3-Hydroxyhexadecanoyl-CoA + NAD+ | cytosol | 1.1.1.211, 1.1.1.35 | EC042_4224 or EC042_2581 | -
3 hydroxyacyl CoA dehydrogenase 3 oxohexadecanoyl CoA | (S)-3-Hydroxyhexadecanoyl-CoA + NAD+ => 3-Oxohexadecanoyl-CoA + H+ + NADH | cytosol | 1.1.1.211, 1.1.1.35 | EC042_4224 or EC042_2581 | -
acetyl-CoA acyltransferase (hexadecanoyl-CoA), (r) | 3-Oxooctadecanoyl-CoA + CoA <=> Acetyl-CoA + Palmitoyl-CoA (n-C16:0CoA) | cytosol | - | EC042_2582 or EC042_4223 | -
acetyl-CoA carboxylase | Acetyl-CoA + ATP + Bicarbonate => ADP + H+ + Malonyl-CoA + Phosphate | cytosol | 6.4.1.2 | EC042_0183 and EC042_2557 and EC042_3538 and EC042_3539 | -
Malonyl-CoA-ACP transacylase | acyl carrier protein + Malonyl-CoA <=> CoA + Malonyl-[acyl-carrier protein] | cytosol | 2.3.1.-, 2.3.1.0, 2.3.1.39 | EC042_1164 and EC042_1162 | -
beta-ketoacyl-ACP synthase | Acetyl-ACP + H+ + Malonyl-[acyl-carrier protein] => acyl carrier protein + Acetoacetyl-ACP + CO2 | cytosol | 2.3.1.-, 2.3.1.179, 2.3.1.180 | EC042_2564 or EC042_1165 | -
Acetyl-CoA ACP transacylase | acyl carrier protein + Acetyl-CoA <=> Acetyl-ACP + CoA | cytosol | 2.3.1.-, 2.3.1.179, 2.3.1.180 | EC042_1164 and EC042_1161 | -
beta-ketoacyl-ACP synthase (2) | Acetyl-CoA + H+ + Malonyl-[acyl-carrier protein] => Acetoacetyl-ACP + CO2 + CoA | cytosol | 2.3.1.180 | EC042_1161 | -
Malonyl-ACP decarboxylase | H+ + Malonyl-[acyl-carrier protein] => Acetyl-ACP + CO2 | cytosol | 2.3.1, 4.1.1.87 | EC042_2564 | -
3-hydroxyacyl-CoA dehydrogenase (3-oxooctadecanoyl-CoA), peroxisomal | 3-Oxooctadecanoyl-CoA + H+ + NADH <=> (S)-3-Hydroxyoctadecanoyl-CoA + NAD+ | cytosol | 1.1.1.35 | EC042_4224 or EC042_2581 | -
3 hydroxyacyl CoA dehydrogenase 3 oxooctadecanoyl CoA | (S)-3-Hydroxyoctadecanoyl-CoA + NAD+ => 3-Oxooctadecanoyl-CoA + H+ + NADH | cytosol | 1.1.1.35 | EC042_4224 or EC042_2581 | -

Genes: EC042_2465, EC042_2582, EC042_4223, EC042_0183, EC042_2557, EC042_3538, EC042_3539, EC042_0238, EC042_1164, EC042_1161, EC042_4224, EC042_2581, EC042_2564, EC042_1165, EC042_1162

Subsystem: Membrane Lipid Metabolism